504 (emmaatlls/git_repository_emma): Glycolysis
Organism: an organism or community that the file does not name
3 reactions and 3 genes.
The model file names no subsystems; reactions are grouped by the subsystem or pathway that their identifiers have in BiGG, VMH, KEGG or MetaCyc, so a group may be only a fragment of its pathway.

reaction | equation | compartment | EC | gene rule | PMID
2DHGLCK: Dehydrogluconokinase | 2-Dehydro-D-gluconate + ATP + 2 H+ → 6-Phospho-2-dehydro-D-gluconate + ADP | cytosol | 2.7.1.13 | - | -
PGLCNDH: Phosphogluconate 2 dehydrogenase | 6-Phospho-2-dehydro-D-gluconate + Nicotinamide adenine dinucleotide phosphate - reduced ⇌ 6-Phospho-D-gluconate + 2 H+ + Nicotinamide adenine dinucleotide phosphate | cytosol | 1.1.1.43 | BJFLDI_02297 | -
GAD2ktpp: Gluconate 2 dehydrogenase  periplasm | D-Gluconate [periplasm] + Ubiquinone-8 [cytosol] ⇌ 2-Dehydro-D-gluconate [periplasm] + Ubiquinol-8 [cytosol] | several | - | BJFLDI_02710 and BJFLDI_04605 | -